Purine catabolism in Homo sapiens
Subsystem of Model Exported from COBRA Toolbox (esig626/Metabolic_Networks), a genome-scale metabolic model of Homo sapiens. It holds 4 reactions and 5 genes.

reaction | equation | compartment | EC | gene rule | PMID
r0028 | H2O + ADP C10H12N5O10P2 ⇌ 2 H+ + Phosphate + AMP C10H12N5O7P | cytoplasm | - | ENTPD1 or ENTPD3 or ENTPD8 | -
r0119 | H2O + GTP C10H12N5O14P3 ⇌ 2 H+ + Diphosphate + GMP C10H12N5O8P | cytoplasm | - | ITPA | -
Mitochondrial Carrier (MC) TCDB:2.A.29.20.1 | ATP C10H12N5O13P3 [cytoplasm] + AMP C10H12N5O7P [peroxisome] ⇌ AMP C10H12N5O7P [cytoplasm] + ATP C10H12N5O13P3 [peroxisome] | several | - | SLC25A17 | -
Utilized transport | ADP C10H12N5O10P2 [cytoplasm] + ATP C10H12N5O13P3 [peroxisome] ⇌ ATP C10H12N5O13P3 [cytoplasm] + ADP C10H12N5O10P2 [peroxisome] | several | 2.7.4.6 | - | -

Genes: ENTPD1, ENTPD3, ENTPD8, ITPA, SLC25A17